Aliivibrio_sp_A16_bc60_testmultiplegenomes (TheMEMOLab/SalmonMicrobialGenomeAtlas_SMGA), a genome-scale metabolic model of an organism or community that the file does not name: subsystems with one or two reactions

Butanoate metabolism
1. (S)-3-Hydroxybutanoyl-coa[c] 3-epimerase
   (S)-3-hydroxybutanoyl-CoA(4-) <=> (R)-3-hydroxybutanoyl-CoA(4-)  (cytosol)
   Genes: Aliivibrio_sp._A16_bc60__testmultiplegenomes.RAST.CDS.639 or Aliivibrio_sp._A16_bc60__testmultiplegenomes.RAST.CDS.2589
2. acyl-CoA dehydrogenase (butanoyl-CoA), EC 1.3.1.44, 1.3.1.9, 1.3.99.2
   crotonoyl-CoA(4-) + H+ + NADH <=> Butanoyl-CoA + NAD+  (cytosol)
   Genes: Aliivibrio_sp._A16_bc60__testmultiplegenomes.RAST.CDS.1512

Aminobenzoate degradation
1. 4-Nitrophenyl phosphate phosphohydrolase
   4-nitrophenyl phosphate(2-) + H2O => H+ + phosphate + 4-Hydroxynitrobenzene, p-Nitrophenol  (cytosol)
   Genes: Aliivibrio_sp._A16_bc60__testmultiplegenomes.RAST.CDS.2111 or Aliivibrio_sp._A16_bc60__testmultiplegenomes.RAST.CDS.1718

Nucleotide sugar metabolism
1. Glucose-1-Phosphate Thymidylyltransferase, EC 2.7.7.24
   dTTP + D-Glucose 1-phosphate + H+ => dTDP-glucose(2-) + Diphosphate  (cytosol)
2. DTDPglucose 4, 6-Dehydratase, EC 4.2.1.46
   dTDP-glucose(2-) => dTDP-4-dehydro-6-deoxy-alpha-D-glucose(2-) + H2O  (cytosol)

Miscellaneous
1. Carboxylic Acid Dissociation
   CO2 + H2O <=> H+ + Bicarbonate  (cytosol)
   Genes: Aliivibrio_sp._A16_bc60__testmultiplegenomes.RAST.CDS.1019 or Aliivibrio_sp._A16_bc60__testmultiplegenomes.RAST.CDS.2427

Biosynthesis of siderophore group nonribosomal peptides
1. isochorismatase, EC 3.3.2.1
   H2O + Isochorismate => 2,3-Dihydro-2,3-dihydroxybenzoate + Pyruvate  (cytosol)
   Genes: Aliivibrio_sp._A16_bc60__testmultiplegenomes.RAST.CDS.3747 or Aliivibrio_sp._A16_bc60__testmultiplegenomes.RAST.CDS.3746 or Aliivibrio_sp._A16_bc60__testmultiplegenomes.RAST.CDS.2931 or Aliivibrio_sp._A16_bc60__testmultiplegenomes.RAST.CDS.3808

Squalene and cholesterol synthesis
1. Isopentenyl-Diphosphate D-Isomerase, EC 5.3.3.2
   Isopentenyl diphosphate <=> Dimethylallyl diphosphate  (cytosol)
   Genes: Aliivibrio_sp._A16_bc60__testmultiplegenomes.RAST.CDS.204 or Aliivibrio_sp._A16_bc60__testmultiplegenomes.RAST.CDS.3647

Histone phosphorylation
1. Protein-N(pai)-phosphohistidine:sugar N(pai)-phosphotransferase
   H+ + Protein N-pros-phosphohistidine + L-Sorbose <=> Protein histidine + L-Sorbose 1-phosphate  (cytosol)
   Genes: Aliivibrio_sp._A16_bc60__testmultiplegenomes.RAST.CDS.4072 or Aliivibrio_sp._A16_bc60__testmultiplegenomes.RAST.CDS.4071
2. Protein-N(pai)-phosphohistidine:sugar N(pai)-phosphotransferase
   galactitol + Protein N-pros-phosphohistidine => Galactitol 1-phosphate + Protein histidine  (cytosol)
   Genes: Aliivibrio_sp._A16_bc60__testmultiplegenomes.RAST.CDS.3072 or Aliivibrio_sp._A16_bc60__testmultiplegenomes.RAST.CDS.4075 or (Aliivibrio_sp._A16_bc60__testmultiplegenomes.RAST.CDS.3422 or Aliivibrio_sp._A16_bc60__testmultiplegenomes.RAST.CDS.2746)

Others
1. NADPH protein-disulfide oxidoreductase
   NADP+ + Protein dithiol <=> H+ + NADPH + Protein disulfide  (cytosol)
   Genes: Aliivibrio_sp._A16_bc60__testmultiplegenomes.RAST.CDS.397
2. Peptide-methionine thioredoxin-disulfide S-oxidoreductase
   H2O + Peptide-L-methionine + Oxidized thioredoxin <=> Peptide-L-methionine (R)-S-oxide + Reduced thioredoxin  (cytosol)
   Genes: Aliivibrio_sp._A16_bc60__testmultiplegenomes.RAST.CDS.1538 or Aliivibrio_sp._A16_bc60__testmultiplegenomes.RAST.CDS.3044

Selenoamino acid metabolism
1. Selenomethionine Adenosyltransferase, EC 2.5.1.6
   ATP + H2O + selenomethionine => phosphate + Diphosphate + Se-Adenosylselenomethionine  (cytosol)
   Genes: Aliivibrio_sp._A16_bc60__testmultiplegenomes.RAST.CDS.165